Steroid biosynthesis in Parabacteroides merdae (metagenomic species pangenome msp_0027)
Subsystem of Gut microbiome atlas model msp_0027, a genome-scale metabolic model of Parabacteroides merdae (metagenomic species pangenome msp_0027). It holds 3 reactions.
The model file names no subsystems; reactions are grouped by the subsystem or pathway that their identifiers have in BiGG, VMH, KEGG or MetaCyc, so a group may be only a fragment of its pathway.

- S-Adenosyl-L-methionine + Zymosterol → S-Adenosyl-homocysteine + H+ + Fecosterol in the cytosol. S-Adenosyl-L-methionine:zymosterol C-methyltransferase (EC 2.1.1.41), no gene assigned.
- S-Adenosyl-L-methionine + 24-Methylene lophenol → S-Adenosyl-homocysteine + H+ + 24-Ethylidene lophenol in the cytosol. S-adenosyl-L-methionine:24-methylenelophenol C-methyltransferase (EC 2.1.1.143), no gene assigned.
- S-Adenosyl-L-methionine + Cycloartenol → S-Adenosyl-homocysteine + H+ + 24-Methylenecycloartanol in the cytosol. rxn07312 (EC 2.1.1.41), no gene assigned.